One subsystem of AGORA2 Lactobacillus crispatus MV 1A US, a genome-scale metabolic model of Lactobacillus crispatus MV 1A US, version 2.01: 4 reactions and 4 genes.
Reactions are grouped by the subsystem they have in other AGORA2 strains.

1. adenylsuccinate lyase, EC 4.3.2.2
   N6-(1,2-Dicarboxyethyl)-AMP <=> AMP + Fumarate  (cytoplasm)
   Genes: HMPREF0507_RS02925 or WP_005720012.1 or HMPREF0507_RS02925 or WP_005720012.1

2. adenylosuccinate lyase, EC 4.3.2.2
   (S)-2-[5-Amino-1-(5-phospho-D-ribosyl)imidazole-4-carboxamido]succinate <=> 5-Amino-1-(5-Phospho-D-ribosyl)imidazole-4-carboxamide + Fumarate  (cytoplasm)
   Genes: HMPREF0507_RS02925 or WP_005720012.1 or HMPREF0507_RS02925 or WP_005720012.1

3. phosphoribosylglycinamide synthetase, EC 6.3.4.13
   ATP + Glycine + 5-Phospho-beta-D-ribosylamine => ADP + N1-(5-Phospho-D-ribosyl)glycinamide + H+ + phosphate  (cytoplasm)
   Genes: 575596.3.1418.peg

4. phosphoribosylaminoimidazole synthase, EC 6.3.3.1
   ATP + 2-(Formamido)-N1-(5-phospho-D-ribosyl)acetamidine => ADP + 5-amino-1-(5-phospho-D-ribosyl)imidazole + 2 H+ + phosphate  (cytoplasm)
   Genes: 575596.3.786_11.peg

Subsystem: Purine synthesis